Cholesterol metabolism in Proteus mirabilis ATCC 29906
Subsystem of AGORA 1.03 Proteus mirabilis ATCC 29906, a genome-scale metabolic model of Proteus mirabilis ATCC 29906. It holds 4 reactions and 3 genes.

- Dimethylallyl diphosphate + Isopentenyl diphosphate -> Geranyl diphosphate + Diphosphate in the cytosol. Dimethylallyltranstransferase (EC 2.5.1.1), encoded by (g.2021.peg.1943) and (g.2021.peg.1943) and (g.2021.peg.2417).
- Geranyl diphosphate + Isopentenyl diphosphate -> Farnesyl diphosphate + Diphosphate in the cytosol. Geranyltranstransferase (EC 2.5.1.10), encoded by ((g.2021.peg.1943) and (g.2021.peg.1943) and (g.2021.peg.2417)) or ((g.2021.peg.1943)).
- Farnesyl diphosphate + Isopentenyl diphosphate -> 2-trans,6-trans,10-trans-geranylgeranyl diphosphate(3-) + Diphosphate in the cytosol. Farnesyltranstransferase (EC 2.5.1.29), encoded by g.2021.peg.2417.
- Farnesyl diphosphate + Isopentenyl diphosphate -> Diphosphate + trans,trans,cis-Geranylgeranyl diphosphate in the cytosol. Farnesyltranstransferase (Trans, Trans, Cis-Geranylgeranyl Diphosphate-Generating) (EC 2.5.1.-), encoded by g.2021.peg.1517.

Genes: g.2021.peg.1943, g.2021.peg.2417, g.2021.peg.1517